Respiration in an organism or community that the file does not name
Subsystem of MegaModel for ASV00027 from 2 GCFs (ModelSEED/ProjectNotebooks), a genome-scale metabolic model of an organism or community that the file does not name. It holds 8 reactions.
The model file names no subsystems; reactions are grouped by the subsystem or pathway that their identifiers have in BiGG, VMH, KEGG or MetaCyc, so a group may be only a fragment of its pathway.

1. ATP synthase (four protons for one ATP), periplasmatic
   ADP [cytosol] + 4 H+ [periplasm] + phosphate [cytosol] => ATP [cytosol] + H2O [cytosol] + 3 H+ [cytosol]

2. Dimethyl sulfoxide reductase (2-demethylmenaquinone), periplasmatic
   Dimethyl sulfoxide [periplasm] + 2-Demethylmenaquinol 8 [cytosol] => Dimethyl sulfide [periplasm] + H2O [periplasm] + 2-Demethylmenaquinone 8 [cytosol]

3. Dimethyl sulfoxide reductase (Menaquinol), periplasmatic
   Dimethyl sulfoxide [periplasm] + Menaquinol 8 [cytosol] => Dimethyl sulfide [periplasm] + H2O [periplasm] + Menaquinone 8 [cytosol]

4. formate dehydrogenase (quinone-8: 2 protons), periplasmatic
   Formate [cytosol] + 3 H+ [cytosol] + Ubiquinone-8 [cytosol] => CO2 [cytosol] + 2 H+ [periplasm] + Ubiquinol-8 [cytosol]

5. Respiratory nitrate reductase, periplasmic (Menaquinol), periplasmatic
   Nitrate [periplasm] + Menaquinol 8 [cytosol] => H2O [periplasm] + Menaquinone 8 [cytosol] + Nitrite [periplasm]

6. Ammonia-forming cytochrome c nitrite reductase, periplasmic (Menaquinol), periplasmatic
   Nitrite [periplasm] + 2 H+ [periplasm] + 3 Menaquinol 8 [cytosol] => 2 H2O [periplasm] + 3 Menaquinone 8 [cytosol] + Ammonium [periplasm]

7. Ammonia-forming cytochrome c nitrite reductase, periplasmic (Ubiquinol), periplasmatic
   2 H+ [periplasm] + Nitrite [periplasm] + 3 Ubiquinol-8 [cytosol] => 2 H2O [periplasm] + Ammonium [periplasm] + 3 Ubiquinone-8 [cytosol]

8. Respiratory nitrate reductase, periplasmic (Ubiquinol), periplasmatic
   Nitrate [periplasm] + Ubiquinol-8 [cytosol] => H2O [periplasm] + Nitrite [periplasm] + Ubiquinone-8 [cytosol]